A KEGG organism pathway
Organism: Herbiconiux sp. L3-i23 (Prokaryotes > Bacteria > Actinomycetota > Herbiconiux) (part 1 of 2)
Derived from the reference map by orthology, which does not show that the pathway is active here.

[Reaction sequence 1]
(1) Pyruvate <=> (S)-2-Acetolactate. (S)-2-Acetolactate + CO2 <=> 2 Pyruvate (R00226, EC 2.2.1.6). Catalysed by acetolactate synthase I/II/III large subunit: L3i23_05360; acetolactate synthase I/III small subunit: ilvH (L3i23_05370).
(2) (S)-2-Acetolactate <=> 3-Hydroxy-3-methyl-2-oxobutanoic acid (R05071, EC 1.1.1.86). Catalysed by ketol-acid reductoisomerase: ilvC (L3i23_05380).
(3) 3-Hydroxy-3-methyl-2-oxobutanoic acid <=> (R)-2,3-Dihydroxy-3-methylbutanoate. (R)-2,3-Dihydroxy-3-methylbutanoate + NADP+ <=> 3-Hydroxy-3-methyl-2-oxobutanoic acid + NADPH + H+ (R04440, EC 1.1.1.86). Catalysed by ketol-acid reductoisomerase: ilvC.
Alternative to steps 2-3: (S)-2-Acetolactate => (R)-2,3-Dihydroxy-3-methylbutanoate. (R)-2,3-Dihydroxy-3-methylbutanoate + NADP+ <=> (S)-2-Acetolactate + NADPH + H+ (R04439, EC 1.1.1.86). Catalysed by ketol-acid reductoisomerase: ilvC.
(4) (R)-2,3-Dihydroxy-3-methylbutanoate <=> 3-Methyl-2-oxobutanoic acid. (R)-2,3-Dihydroxy-3-methylbutanoate <=> 3-Methyl-2-oxobutanoic acid + H2O (R04441, EC 4.2.1.9). Catalysed by dihydroxy-acid dehydratase: ilvD (L3i23_05350).
(5) 3-Methyl-2-oxobutanoic acid <=> L-Valine. L-Valine + 2-Oxoglutarate <=> 3-Methyl-2-oxobutanoic acid + L-Glutamate (R01214, EC 2.6.1.42). Catalysed by branched-chain amino acid aminotransferase: ilvE (L3i23_05500).
(6) New starting compound: 2-Oxobutanoate <=> (S)-2-Aceto-2-hydroxybutanoate. Pyruvate + 2-Oxobutanoate <=> (S)-2-Aceto-2-hydroxybutanoate + CO2 (R08648, EC 2.2.1.6). Catalysed by acetolactate synthase I/II/III large subunit: L3i23_05360; acetolactate synthase I/III small subunit: ilvH.
(7) (S)-2-Aceto-2-hydroxybutanoate <=> (R)-3-Hydroxy-3-methyl-2-oxopentanoate (R05069, EC 1.1.1.86). Catalysed by ketol-acid reductoisomerase: ilvC.
(8) (R)-3-Hydroxy-3-methyl-2-oxopentanoate <=> (R)-2,3-Dihydroxy-3-methylpentanoate. (R)-2,3-Dihydroxy-3-methylpentanoate + NADP+ <=> (R)-3-Hydroxy-3-methyl-2-oxopentanoate + NADPH + H+ (R05068, EC 1.1.1.86). Catalysed by ketol-acid reductoisomerase: ilvC.
(9) (R)-2,3-Dihydroxy-3-methylpentanoate <=> (S)-3-Methyl-2-oxopentanoic acid. (R)-2,3-Dihydroxy-3-methylpentanoate <=> (S)-3-Methyl-2-oxopentanoic acid + H2O (R05070, EC 4.2.1.9). Catalysed by dihydroxy-acid dehydratase: ilvD.
(10) (S)-3-Methyl-2-oxopentanoic acid <=> L-Isoleucine. L-Isoleucine + 2-Oxoglutarate <=> (S)-3-Methyl-2-oxopentanoic acid + L-Glutamate (R02199, EC 2.6.1.42). Catalysed by branched-chain amino acid aminotransferase: ilvE.

[Reaction sequence 2]
(1) 5-Phospho-alpha-D-ribose 1-diphosphate <=> 1-(5-Phospho-D-ribosyl)-ATP. 1-(5-Phospho-D-ribosyl)-ATP + Diphosphate <=> ATP + 5-Phospho-alpha-D-ribose 1-diphosphate (R01071, EC 2.4.2.17). Catalysed by ATP phosphoribosyltransferase: hisG (L3i23_15430).
(2) 1-(5-Phospho-D-ribosyl)-ATP <=> Phosphoribosyl-AMP. 1-(5-Phospho-D-ribosyl)-ATP + H2O <=> Phosphoribosyl-AMP + Diphosphate (R04035, EC 3.6.1.31). Catalysed by phosphoribosyl-ATP pyrophosphohydrolase: hisE (L3i23_15440).
(3) Phosphoribosyl-AMP <=> 5-(5-Phospho-D-ribosylaminoformimino)-1-(5-phosphoribosyl)-imidazole-4-carboxamide. Phosphoribosyl-AMP + H2O <=> 5-(5-Phospho-D-ribosylaminoformimino)-1-(5-phosphoribosyl)-imidazole-4-carboxamide (R04037, EC 3.5.4.19). Catalysed by phosphoribosyl-AMP cyclohydrolase: hisI (L3i23_15410).
(4) 5-(5-Phospho-D-ribosylaminoformimino)-1-(5-phosphoribosyl)-imidazole-4-carboxamide <=> N-(5'-Phospho-D-1'-ribulosylformimino)-5-amino-1-(5''-phospho-D-ribosyl)-4-imidazolecarboxamide (R04640, EC 5.3.1.16). Catalysed by phosphoribosyl isomerase A: hisA (L3i23_10040).
(5) N-(5'-Phospho-D-1'-ribulosylformimino)-5-amino-1-(5''-phospho-D-ribosyl)-4-imidazolecarboxamide <=> D-erythro-1-(Imidazol-4-yl)glycerol 3-phosphate. N-(5'-Phospho-D-1'-ribulosylformimino)-5-amino-1-(5''-phospho-D-ribosyl)-4-imidazolecarboxamide + L-Glutamine <=> D-erythro-1-(Imidazol-4-yl)glycerol 3-phosphate + 1-(5'-Phosphoribosyl)-5-amino-4-imidazolecarboxamide + L-Glutamate (R04558, EC 4.3.2.10). Catalysed by imidazole glycerol-phosphate synthase subunit HisF: hisF (L3i23_15420); imidazole glycerol-phosphate synthase subunit HisH: hisH (L3i23_10030).
(6) D-erythro-1-(Imidazol-4-yl)glycerol 3-phosphate <=> 3-(Imidazol-4-yl)-2-oxopropyl phosphate. D-erythro-1-(Imidazol-4-yl)glycerol 3-phosphate <=> 3-(Imidazol-4-yl)-2-oxopropyl phosphate + H2O (R03457, EC 4.2.1.19). Catalysed by imidazoleglycerol-phosphate dehydratase: hisB (L3i23_10020).
(7) 3-(Imidazol-4-yl)-2-oxopropyl phosphate <=> L-Histidinol phosphate. L-Histidinol phosphate + 2-Oxoglutarate <=> 3-(Imidazol-4-yl)-2-oxopropyl phosphate + L-Glutamate (R03243, EC 2.6.1.9). Catalysed by histidinol-phosphate aminotransferase: hisC (L3i23_10010), pat (L3i23_29560).
(8) L-Histidinol phosphate <=> L-Histidinol. L-Histidinol phosphate + H2O <=> L-Histidinol + Orthophosphate (R03013, EC 3.1.3.15). Catalysed by histidinol-phosphatase (PHP family): L3i23_28230; histidinol-phosphatase: suhB_2 (L3i23_21030).
(9) L-Histidinol <=> L-Histidinal. L-Histidinol + NAD+ <=> L-Histidinal + NADH + H+ (R03012, EC 1.1.1.23). Catalysed by histidinol dehydrogenase: hisD_1 (L3i23_11940).
(10) L-Histidinal <=> L-Histidine. L-Histidinal + H2O + NAD+ <=> L-Histidine + NADH + H+ (R01163, EC 1.1.1.23). Catalysed by histidinol dehydrogenase: hisD_1.

[Reaction sequence 3]
(1) L-Aspartate <=> 4-Phospho-L-aspartate. ATP + L-Aspartate <=> ADP + 4-Phospho-L-aspartate (R00480, EC 2.7.2.4). Catalysed by aspartate kinase: L3i23_02880.
(2) 4-Phospho-L-aspartate <=> L-Aspartate 4-semialdehyde. L-Aspartate 4-semialdehyde + Orthophosphate + NADP+ <=> 4-Phospho-L-aspartate + NADPH + H+ (R02291, EC 1.2.1.11). Catalysed by aspartate-semialdehyde dehydrogenase: asd (L3i23_02890).
(3) L-Aspartate 4-semialdehyde <=> L-Homoserine. L-Homoserine + NAD+ <=> L-Aspartate 4-semialdehyde + NADH + H+ (R01773, EC 1.1.1.3). Catalysed by homoserine dehydrogenase: thrA (L3i23_07710). Alternatively: L-Homoserine + NADP+ <=> L-Aspartate 4-semialdehyde + NADPH + H+ (R01775, EC 1.1.1.3). Catalysed by homoserine dehydrogenase: thrA.
(4) L-Homoserine <=> O-Phospho-L-homoserine. ATP + L-Homoserine <=> ADP + O-Phospho-L-homoserine (R01771, EC 2.7.1.39). Catalysed by homoserine kinase: thrB (L3i23_07730).
(5) O-Phospho-L-homoserine <=> L-Threonine. O-Phospho-L-homoserine + H2O <=> L-Threonine + Orthophosphate (R01466, EC 4.2.3.1). Catalysed by threonine synthase: L3i23_07720.

[Reaction sequence 4]
(1) Ammonia <=> L-Glutamine. ATP + L-Glutamate + Ammonia <=> ADP + Orthophosphate + L-Glutamine (R00253, EC 6.3.1.2). Catalysed by glutamine synthetase: L3i23_16780, L3i23_16820.
(2) L-Glutamine <=> Carbamoyl phosphate. 2 ATP + L-Glutamine + HCO3- + H2O <=> 2 ADP + Orthophosphate + L-Glutamate + Carbamoyl phosphate (R00575, EC 6.3.5.5). Catalysed by carbamoyl-phosphate synthase large subunit: carB (L3i23_15550); carbamoyl-phosphate synthase small subunit: carA (L3i23_15560).
(3) Carbamoyl phosphate <=> L-Citrulline. Carbamoyl phosphate + L-Ornithine <=> Orthophosphate + L-Citrulline (R01398, EC 2.1.3.3). Catalysed by ornithine carbamoyltransferase: argF (L3i23_10240).
(4) L-Citrulline <=> N-(L-Arginino)succinate. ATP + L-Citrulline + L-Aspartate <=> AMP + Diphosphate + N-(L-Arginino)succinate (R01954, EC 6.3.4.5). Catalysed by argininosuccinate synthase: argG (L3i23_14480).
(5) N-(L-Arginino)succinate <=> L-Arginine. N-(L-Arginino)succinate <=> Fumarate + L-Arginine (R01086, EC 4.3.2.1). Catalysed by argininosuccinate lyase: argH (L3i23_10250).
(6) L-Arginine <=> CO2 + Ammonia. L-Arginine + 2 H2O <=> L-Ornithine + CO2 + 2 Ammonia (R13308, EC 3.5.3.27). Catalysed by arginine dihydrolase: L3i23_00790.

[Reaction sequence 5]
(1) 3-Methyl-2-oxobutanoic acid + Acetyl-CoA <=> alpha-Isopropylmalate. alpha-Isopropylmalate + CoA <=> Acetyl-CoA + 3-Methyl-2-oxobutanoic acid + H2O (R01213, EC 2.3.3.13). Catalysed by 2-isopropylmalate synthase: leuA (L3i23_18370).
(2) alpha-Isopropylmalate <=> (2R,3S)-3-Isopropylmalate. alpha-Isopropylmalate <=> 2-Isopropylmaleate + H2O (R03968, EC 4.2.1.33). Catalysed by 3-isopropylmalate/(R)-2-methylmalate dehydratase large subunit: leuC (L3i23_06000); 3-isopropylmalate/(R)-2-methylmalate dehydratase small subunit: leuD (L3i23_06010). Then: (2R,3S)-3-Isopropylmalate <=> 2-Isopropylmaleate + H2O (R04001, EC 4.2.1.33). Catalysed by 3-isopropylmalate/(R)-2-methylmalate dehydratase large subunit: leuC; 3-isopropylmalate/(R)-2-methylmalate dehydratase small subunit: leuD.
(3) (2R,3S)-3-Isopropylmalate => 4-Methyl-2-oxopentanoate. (2R,3S)-3-Isopropylmalate + NAD+ <=> (2S)-2-Isopropyl-3-oxosuccinate + NADH + H+ (R04426, EC 1.1.1.85). Catalysed by 3-isopropylmalate dehydrogenase: leuB (L3i23_05490). Then: 4-Methyl-2-oxopentanoate + CO2 <=> (2S)-2-Isopropyl-3-oxosuccinate (R01652). Non-enzymatic.

[Reaction sequence 6]
(1) Dimethylallyl diphosphate + Isopentenyl diphosphate <=> Geranyl diphosphate. Dimethylallyl diphosphate + Isopentenyl diphosphate <=> Diphosphate + Geranyl diphosphate (R01658, EC 2.5.1.1). Catalysed by geranylgeranyl diphosphate synthase, type I: L3i23_11690.
(2) Geranyl diphosphate + Isopentenyl diphosphate <=> trans,trans-Farnesyl diphosphate. Geranyl diphosphate + Isopentenyl diphosphate <=> Diphosphate + trans,trans-Farnesyl diphosphate (R02003, EC 2.5.1.10). Catalysed by geranylgeranyl diphosphate synthase, type I: L3i23_11690.
(3) trans,trans-Farnesyl diphosphate + Isopentenyl diphosphate <=> Geranylgeranyl diphosphate. trans,trans-Farnesyl diphosphate + Isopentenyl diphosphate <=> Diphosphate + Geranylgeranyl diphosphate (R02061, EC 2.5.1.29). Catalysed by geranylgeranyl diphosphate synthase, type I: L3i23_11690.

[Reaction sequence 7]
(1) L-Serine <=> O-Acetyl-L-serine. L-Serine + Acetyl-CoA <=> O-Acetyl-L-serine + CoA (R00586, EC 2.3.1.30). Catalysed by serine O-acetyltransferase: L3i23_11330.
(2) O-Acetyl-L-serine + Hydrogen sulfide <=> L-Cysteine. O-Acetyl-L-serine + Hydrogen sulfide <=> L-Cysteine + Acetate (R00897, EC 2.5.1.47). Catalysed by cysteine synthase: L3i23_11320.

[Reaction sequence 8 (genes listed for only part of it)]
(1) GTP <=> 2,5-Diamino-6-(5-phospho-D-ribosylamino)pyrimidin-4(3H)-one. GTP + 4 H2O <=> Formate + 2,5-Diamino-6-(5-phospho-D-ribosylamino)pyrimidin-4(3H)-one + 2 Orthophosphate (R00425, EC 3.5.4.25). Catalysed by 3,4-dihydroxy 2-butanone 4-phosphate synthase / GTP cyclohydrolase II: ribBA (L3i23_03330).
(2) 2,5-Diamino-6-(5-phospho-D-ribosylamino)pyrimidin-4(3H)-one <=> 5-Amino-6-(5'-phosphoribosylamino)uracil. 2,5-Diamino-6-(5-phospho-D-ribosylamino)pyrimidin-4(3H)-one + H2O <=> 5-Amino-6-(5'-phosphoribosylamino)uracil + Ammonia (R03459, EC 3.5.4.26). Catalysed by diaminohydroxyphosphoribosylaminopyrimidine deaminase / 5-amino-6-(5-phosphoribosylamino)uracil reductase: L3i23_03350.
(3) 5-Amino-6-(5'-phosphoribosylamino)uracil <=> 5-Amino-6-(5'-phospho-D-ribitylamino)uracil. 5-Amino-6-(5'-phospho-D-ribitylamino)uracil + NADP+ <=> 5-Amino-6-(5'-phosphoribosylamino)uracil + NADPH + H+ (R03458, EC 1.1.1.193). Catalysed by diaminohydroxyphosphoribosylaminopyrimidine deaminase / 5-amino-6-(5-phosphoribosylamino)uracil reductase: L3i23_03350.
(4) 5-Amino-6-(5'-phospho-D-ribitylamino)uracil <=> 5-Amino-6-(1-D-ribitylamino)uracil. Reaction R07280. No gene is listed for this step.
(5) New starting compound: D-Ribulose 5-phosphate <=> L-3,4-Dihydroxybutan-2-one 4-phosphate. D-Ribulose 5-phosphate <=> L-3,4-Dihydroxybutan-2-one 4-phosphate + Formate (R07281, EC 4.1.99.12). Catalysed by 3,4-dihydroxy 2-butanone 4-phosphate synthase / GTP cyclohydrolase II: ribBA.
(6) 5-Amino-6-(1-D-ribitylamino)uracil + L-3,4-Dihydroxybutan-2-one 4-phosphate <=> 6,7-Dimethyl-8-(D-ribityl)lumazine. 5-Amino-6-(1-D-ribitylamino)uracil + L-3,4-Dihydroxybutan-2-one 4-phosphate <=> 6,7-Dimethyl-8-(D-ribityl)lumazine + 2 H2O + Orthophosphate (R04457, EC 2.5.1.78). Catalysed by 6,7-dimethyl-8-ribityllumazine synthase: ribH (L3i23_03320).
(7) 6,7-Dimethyl-8-(D-ribityl)lumazine <=> Riboflavin. 2 6,7-Dimethyl-8-(D-ribityl)lumazine <=> Riboflavin + 5-Amino-6-(1-D-ribitylamino)uracil (R00066, EC 2.5.1.9). Catalysed by riboflavin synthase: ribE (L3i23_03340).
(8) Riboflavin <=> FMN. ATP + Riboflavin <=> ADP + FMN (R00549, EC 2.7.1.26). Catalysed by riboflavin kinase / FMN adenylyltransferase: L3i23_08480.
(9) FMN <=> FAD. ATP + FMN <=> Diphosphate + FAD (R00161, EC 2.7.7.2). Catalysed by riboflavin kinase / FMN adenylyltransferase: L3i23_08480.

[Reaction sequence 9 (genes listed for only part of it)]
(1) L-Aspartate <=> 4-Phospho-L-aspartate. Reaction R00480 (L3i23_02880), as in step 1 of reaction sequence 3.
(2) 4-Phospho-L-aspartate <=> L-Aspartate 4-semialdehyde. Reaction R02291 (asd), as in step 2 of reaction sequence 3.
(3) L-Aspartate 4-semialdehyde <=> (2S,4S)-4-Hydroxy-2,3,4,5-tetrahydrodipicolinate. L-Aspartate 4-semialdehyde + Pyruvate <=> (2S,4S)-4-Hydroxy-2,3,4,5-tetrahydrodipicolinate + H2O (R10147, EC 4.3.3.7). Catalysed by 4-hydroxy-tetrahydrodipicolinate synthase: dapA_1 (L3i23_09790).
(4) (2S,4S)-4-Hydroxy-2,3,4,5-tetrahydrodipicolinate <=> 2,3,4,5-Tetrahydrodipicolinate. 2,3,4,5-Tetrahydrodipicolinate + NAD+ + H2O <=> (2S,4S)-4-Hydroxy-2,3,4,5-tetrahydrodipicolinate + NADH + H+ (R04198, EC 1.17.1.8). Catalysed by 4-hydroxy-tetrahydrodipicolinate reductase: dapB (L3i23_09740). Alternatively: 2,3,4,5-Tetrahydrodipicolinate + NADP+ + H2O <=> (2S,4S)-4-Hydroxy-2,3,4,5-tetrahydrodipicolinate + NADPH + H+ (R04199, EC 1.17.1.8). Catalysed by 4-hydroxy-tetrahydrodipicolinate reductase: dapB.
(5) 2,3,4,5-Tetrahydrodipicolinate <=> LL-2,6-Diaminoheptanedioate. Reaction R07613. No gene is listed for this step.
(6) LL-2,6-Diaminoheptanedioate <=> meso-2,6-Diaminoheptanedioate (R02735, EC 5.1.1.7). Catalysed by diaminopimelate epimerase: dapF (L3i23_09960).
(7) meso-2,6-Diaminoheptanedioate <=> L-Lysine. meso-2,6-Diaminoheptanedioate <=> L-Lysine + CO2 (R00451, EC 4.1.1.20). Catalysed by diaminopimelate decarboxylase: lysA (L3i23_07700).

[Reaction sequence 10 (genes listed for only part of it)]
(1) D-Glyceraldehyde 3-phosphate + Pyruvate <=> 1-Deoxy-D-xylulose 5-phosphate. Pyruvate + D-Glyceraldehyde 3-phosphate <=> 1-Deoxy-D-xylulose 5-phosphate + CO2 (R05636, EC 2.2.1.7). Catalysed by 1-deoxy-D-xylulose-5-phosphate synthase: dxs2 (L3i23_16220).
(2) 1-Deoxy-D-xylulose 5-phosphate <=> 2-C-Methyl-D-erythritol 4-phosphate. 2-C-Methyl-D-erythritol 4-phosphate + NADP+ <=> 1-Deoxy-D-xylulose 5-phosphate + NADPH + H+ (R05688, EC 1.1.1.267). Catalysed by 1-deoxy-D-xylulose-5-phosphate reductoisomerase: dxr (L3i23_08190).
(3) 2-C-Methyl-D-erythritol 4-phosphate <=> 4-(Cytidine 5'-diphospho)-2-C-methyl-D-erythritol. Reaction R05633. No gene is listed for this step.
(4) 4-(Cytidine 5'-diphospho)-2-C-methyl-D-erythritol <=> 2-Phospho-4-(cytidine 5'-diphospho)-2-C-methyl-D-erythritol. 4-(Cytidine 5'-diphospho)-2-C-methyl-D-erythritol + ATP <=> 2-Phospho-4-(cytidine 5'-diphospho)-2-C-methyl-D-erythritol + ADP (R05634, EC 2.7.1.148). Catalysed by 4-diphosphocytidyl-2-C-methyl-D-erythritol kinase: ispE (L3i23_24150).
(5) 2-Phospho-4-(cytidine 5'-diphospho)-2-C-methyl-D-erythritol <=> 2-C-Methyl-D-erythritol 2,4-cyclodiphosphate. Reaction R05637. No gene is listed for this step.
(6) 2-C-Methyl-D-erythritol 2,4-cyclodiphosphate <=> 1-Hydroxy-2-methyl-2-butenyl 4-diphosphate. 2-C-Methyl-D-erythritol 2,4-cyclodiphosphate + 2 Reduced ferredoxin <=> 1-Hydroxy-2-methyl-2-butenyl 4-diphosphate + H2O + 2 Oxidized ferredoxin (R08689, EC 1.17.7.1). Catalysed by (E)-4-hydroxy-3-methylbut-2-enyl-diphosphate synthase: ispG2 (L3i23_08310). Alternatively: 1-Hydroxy-2-methyl-2-butenyl 4-diphosphate + H2O + Oxidized flavodoxin <=> 2-C-Methyl-D-erythritol 2,4-cyclodiphosphate + Reduced flavodoxin (R10859, EC 1.17.7.3). Catalysed by (E)-4-hydroxy-3-methylbut-2-enyl-diphosphate synthase: ispG2.
(7) 1-Hydroxy-2-methyl-2-butenyl 4-diphosphate <=> Isopentenyl diphosphate. 1-Hydroxy-2-methyl-2-butenyl 4-diphosphate + 2 Reduced ferredoxin + 2 H+ <=> Isopentenyl diphosphate + 2 Oxidized ferredoxin + H2O (R05884, EC 1.17.7.4). Catalysed by 4-hydroxy-3-methylbut-2-en-1-yl diphosphate reductase: ispH (L3i23_23350).
(8) Isopentenyl diphosphate <=> Dimethylallyl diphosphate (R01123, EC 5.3.3.2). Catalysed by isopentenyl-diphosphate Delta-isomerase: idi (L3i23_29320).

[Reaction sequence 11 (genes listed for only part of it)]
(1) Phosphoenolpyruvate + D-Erythrose 4-phosphate <=> 2-Dehydro-3-deoxy-D-arabino-heptonate 7-phosphate. Phosphoenolpyruvate + D-Erythrose 4-phosphate + H2O <=> 2-Dehydro-3-deoxy-D-arabino-heptonate 7-phosphate + Orthophosphate (R01826, EC 2.5.1.54). Catalysed by 3-deoxy-7-phosphoheptulonate synthase: L3i23_11640.
(2) 2-Dehydro-3-deoxy-D-arabino-heptonate 7-phosphate <=> 3-Dehydroquinate. 2-Dehydro-3-deoxy-D-arabino-heptonate 7-phosphate <=> 3-Dehydroquinate + Orthophosphate (R03083, EC 4.2.3.4). Catalysed by 3-dehydroquinate synthase: aroB (L3i23_15680).
(3) 3-Dehydroquinate <=> 3-Dehydroshikimate. 3-Dehydroquinate <=> 3-Dehydroshikimate + H2O (R03084, EC 4.2.1.10). Catalysed by 3-dehydroquinate dehydratase II: aroQ (L3i23_15660).
(4) 3-Dehydroshikimate <=> Shikimate. Reaction R02413. No gene is listed for this step.
(5) Shikimate <=> Shikimate 3-phosphate. ATP + Shikimate <=> ADP + Shikimate 3-phosphate (R02412, EC 2.7.1.71). Catalysed by shikimate kinase: aroK (L3i23_15690).
(6) Shikimate 3-phosphate <=> 5-O-(1-Carboxyvinyl)-3-phosphoshikimate. Phosphoenolpyruvate + Shikimate 3-phosphate <=> Orthophosphate + 5-O-(1-Carboxyvinyl)-3-phosphoshikimate (R03460, EC 2.5.1.19). Catalysed by 3-phosphoshikimate 1-carboxyvinyltransferase: aroA1 (L3i23_20950).
(7) 5-O-(1-Carboxyvinyl)-3-phosphoshikimate <=> Chorismate. 5-O-(1-Carboxyvinyl)-3-phosphoshikimate <=> Chorismate + Orthophosphate (R01714, EC 4.2.3.5). Catalysed by chorismate synthase: aroC (L3i23_15700).

[Reaction sequence 12]
(1) Chorismate <=> Anthranilate. Chorismate + Ammonia <=> Anthranilate + Pyruvate + H2O (R00985, EC 4.1.3.27). Catalysed by anthranilate synthase component I: trpE (L3i23_15400). Alternatively: Chorismate + L-Glutamine <=> Anthranilate + Pyruvate + L-Glutamate (R00986, EC 4.1.3.27). Catalysed by anthranilate synthase component I: trpE.
(2) Anthranilate <=> N-(5-Phospho-D-ribosyl)anthranilate. N-(5-Phospho-D-ribosyl)anthranilate + Diphosphate <=> Anthranilate + 5-Phospho-alpha-D-ribose 1-diphosphate (R01073, EC 2.4.2.18). Catalysed by anthranilate phosphoribosyltransferase: trpD1 (L3i23_12090).
(3) N-(5-Phospho-D-ribosyl)anthranilate <=> 1-(2-Carboxyphenylamino)-1-deoxy-D-ribulose 5-phosphate (R03509, EC 5.3.1.24). Catalysed by phosphoribosyl isomerase A: hisA.
(4) 1-(2-Carboxyphenylamino)-1-deoxy-D-ribulose 5-phosphate <=> Indoleglycerol phosphate. 1-(2-Carboxyphenylamino)-1-deoxy-D-ribulose 5-phosphate <=> Indoleglycerol phosphate + CO2 + H2O (R03508, EC 4.1.1.48). Catalysed by indole-3-glycerol phosphate synthase: trpC (L3i23_15370).
(5) Indoleglycerol phosphate <=> L-Tryptophan. L-Serine + Indoleglycerol phosphate <=> L-Tryptophan + D-Glyceraldehyde 3-phosphate + H2O (R02722, EC 4.2.1.20). Catalysed by tryptophan synthase alpha chain: trpA (L3i23_15350); tryptophan synthase beta chain: trpB (L3i23_15360).

[Reaction sequence 13 (genes listed for only part of it)]
(1) L-Glutamate <=> L-Glutamyl-tRNA(Glu). tRNA(Glu) + L-Glutamate + ATP <=> L-Glutamyl-tRNA(Glu) + Diphosphate + AMP (R05578, EC 6.1.1.17). Catalysed by glutamyl-tRNA synthetase: gltX (L3i23_05600).
(2) L-Glutamyl-tRNA(Glu) <=> (S)-4-Amino-5-oxopentanoate. Reaction R04109. No gene is listed for this step.
(3) (S)-4-Amino-5-oxopentanoate <=> 5-Aminolevulinate. 5-Aminolevulinate <=> (S)-4-Amino-5-oxopentanoate (R02272, EC 5.4.3.8). Catalysed by glutamate-1-semialdehyde 2,1-aminomutase: hemL (L3i23_00710), L3i23_12500.
(4) 5-Aminolevulinate <=> Porphobilinogen. 2 5-Aminolevulinate <=> Porphobilinogen + 2 H2O (R00036, EC 4.2.1.24). Catalysed by porphobilinogen synthase: hemB (L3i23_00700).
(5) Porphobilinogen <=> Hydroxymethylbilane. 4 Porphobilinogen + H2O <=> Hydroxymethylbilane + 4 Ammonia (R00084, EC 2.5.1.61). Catalysed by hydroxymethylbilane synthase: hemC1 (L3i23_00680).
(6) Hydroxymethylbilane <=> Uroporphyrinogen III. Reaction R03165. No gene is listed for this step.
(7) Uroporphyrinogen III <=> Coproporphyrinogen III. Uroporphyrinogen III <=> Coproporphyrinogen III + 4 CO2 (R03197, EC 4.1.1.37). Catalysed by uroporphyrinogen decarboxylase: hemE (L3i23_00590).
(8) Coproporphyrinogen III <=> Protoporphyrinogen IX. Reaction R03220 or R06895. No gene is listed for this step.
(9) Protoporphyrinogen IX => Protoporphyrin. Reaction R03222 or R09489 or R12605. No gene is listed for this step.
(10) Protoporphyrin <=> Heme. Protoporphyrin + Fe2+ <=> Heme + 2 H+ (R00310, EC 4.98.1.1). Catalysed by protoporphyrin/coproporphyrin ferrochelatase: hemH (L3i23_00670).

[Reaction sequence 14 (genes listed for only part of it)]
(1) D-Glucose 1-phosphate <=> ADP-glucose. ATP + D-Glucose 1-phosphate <=> Diphosphate + ADP-glucose (R00948, EC 2.7.7.27). Catalysed by glucose-1-phosphate adenylyltransferase: glgC (L3i23_14740).
(2) ADP-glucose <=> Amylose. Reaction R02421. No gene is listed for this step.
(3) Amylose <=> Starch (R02110, EC 2.4.1.18). Catalysed by 1,4-alpha-glucan branching enzyme: glgB (L3i23_07100).
(4) Starch <=> Maltodextrin. Starch + n H2O <=> (n+1) Maltodextrin (R11261, EC 3.2.1.68). Catalysed by isoamylase: L3i23_07150, glgX (L3i23_20390).
(5) Maltodextrin <=> 1-alpha-D-[(1->4)-alpha-D-Glucosyl](n-1)-alpha-D-glucopyranoside (R01824, EC 5.4.99.15). Catalysed by (1->4)-alpha-D-glucan 1-alpha-D-glucosylmutase: treY (L3i23_20400).
(6) 1-alpha-D-[(1->4)-alpha-D-Glucosyl](n-1)-alpha-D-glucopyranoside <=> alpha,alpha-Trehalose. 1-alpha-D-[(1->4)-alpha-D-Glucosyl](n-1)-alpha-D-glucopyranoside + H2O <=> alpha,alpha-Trehalose + Maltodextrin (R11256, EC 3.2.1.141). Catalysed by maltooligosyltrehalose trehalohydrolase: L3i23_20410.

[Reaction sequence 15]
(1) Chorismate <=> Prephenate (R01715, EC 5.4.99.5). Catalysed by chorismate mutase: L3i23_28630.
(2) Prephenate <=> Phenylpyruvate. Prephenate <=> Phenylpyruvate + H2O + CO2 (R01373, EC 4.2.1.51). Catalysed by prephenate dehydratase: L3i23_00940.
(3) Phenylpyruvate <=> L-Phenylalanine. L-Phenylalanine + 2-Oxoglutarate <=> Phenylpyruvate + L-Glutamate (R00694, EC 2.6.1.1, 2.6.1.9). Catalysed by aspartate aminotransferase: L3i23_01680; histidinol-phosphate aminotransferase: hisC, pat.

[Reaction sequence 16 (genes listed for only part of it)]
(1) L-Valine <=> 3-Methyl-2-oxobutanoic acid. Reaction R01214 (ilvE), as in step 5 of reaction sequence 1.
(2) 3-Methyl-2-oxobutanoic acid <=> 2-Dehydropantoate. 5,10-Methylenetetrahydrofolate + 3-Methyl-2-oxobutanoic acid + H2O <=> Tetrahydrofolate + 2-Dehydropantoate (R01226, EC 2.1.2.11). Catalysed by 3-methyl-2-oxobutanoate hydroxymethyltransferase: panB (L3i23_16840).
(3) 2-Dehydropantoate <=> (R)-Pantoate. Reaction R02472. No gene is listed for this step.
(4) New starting compound: L-Aspartate <=> beta-Alanine. Reaction R00489. No gene is listed for this step.
(5) (R)-Pantoate + beta-Alanine <=> Pantothenate. ATP + (R)-Pantoate + beta-Alanine <=> AMP + Diphosphate + Pantothenate (R02473, EC 6.3.2.1). Catalysed by pantoate--beta-alanine ligase: panC (L3i23_27410).

[Reaction sequence 17 (genes listed for only part of it)]
(1) D-Glucose 1-phosphate <=> dTDP-glucose. dTTP + D-Glucose 1-phosphate <=> Diphosphate + dTDP-glucose (R02328, EC 2.7.7.24). Catalysed by glucose-1-phosphate thymidylyltransferase: L3i23_04090.
(2) dTDP-glucose <=> dTDP-4-oxo-6-deoxy-D-glucose. dTDP-glucose <=> dTDP-4-oxo-6-deoxy-D-glucose + H2O (R06513, EC 4.2.1.46). Catalysed by dTDP-glucose 4,6-dehydratase: L3i23_04100.
(3) dTDP-4-oxo-6-deoxy-D-glucose <=> dTDP-4-dehydro-beta-L-rhamnose. Reaction R06514. No gene is listed for this step.
(4) dTDP-4-dehydro-beta-L-rhamnose <=> dTDP-L-rhamnose. Reaction R02777. No gene is listed for this step.

[Further reactions]
3-Oxo-OPC8-CoA <=> OPC6-CoA. OPC6-CoA + Acetyl-CoA <=> CoA + 3-Oxo-OPC8-CoA (R07891, EC 2.3.1.16). Catalysed by acetyl-CoA acyltransferase: fadA (L3i23_16180).
3-Oxo-OPC6-CoA <=> OPC4-CoA. OPC4-CoA + Acetyl-CoA <=> CoA + 3-Oxo-OPC6-CoA (R07895, EC 2.3.1.16). Catalysed by acetyl-CoA acyltransferase: fadA.
3-Oxo-OPC4-CoA <=> (+)-7-Isojasmonic acid CoA. (+)-7-Isojasmonic acid CoA + Acetyl-CoA <=> CoA + 3-Oxo-OPC4-CoA (R07899, EC 2.3.1.16). Catalysed by acetyl-CoA acyltransferase: fadA.
Acetyl-CoA <=> Acetoacetyl-CoA. 2 Acetyl-CoA <=> CoA + Acetoacetyl-CoA (R00238, EC 2.3.1.16). Catalysed by acetyl-CoA acyltransferase: fadA.
(1R,6R)-6-Hydroxy-2-succinylcyclohexa-2,4-diene-1-carboxylate <=> 2-Succinylbenzoate. 2-Succinylbenzoate + H2O <=> (1R,6R)-6-Hydroxy-2-succinylcyclohexa-2,4-diene-1-carboxylate (R04031, EC 4.2.1.113). Catalysed by o-succinylbenzoate synthase: menC_1 (L3i23_01220), menC_2 (L3i23_02790).
2-Succinylbenzoyl-CoA <=> 1,4-Dihydroxy-2-naphthoyl-CoA. 2-Succinylbenzoyl-CoA <=> 1,4-Dihydroxy-2-naphthoyl-CoA + H2O (R07263, EC 4.1.3.36). Catalysed by naphthoate synthase: menB (L3i23_01350).
2-Phosphoglycolate <=> Glycolate. 2-Phosphoglycolate + H2O <=> Glycolate + Orthophosphate (R01334, EC 3.1.3.18). Catalysed by phosphoglycolate phosphatase: L3i23_00520.
Glycolate + Oxygen <=> Glyoxylate + Hydrogen peroxide (R00475, EC 1.1.3.15). Catalysed by glycolate dehydrogenase FAD-linked subunit: L3i23_18930.
Hydrogen peroxide <=> Oxygen. 2 Hydrogen peroxide <=> Oxygen + 2 H2O (R00009, EC 1.11.1.6). Catalysed by catalase: katA (L3i23_14560).
Glyoxylate + L-Glutamate <=> 2-Oxoglutarate + Glycine. Glycine + 2-Oxoglutarate <=> Glyoxylate + L-Glutamate (R00372, EC 2.6.1.-). Catalysed by 2-aminoadipate transaminase: avtA (L3i23_29750).
Glycine <=> L-Serine. 5,10-Methylenetetrahydrofolate + Glycine + H2O <=> Tetrahydrofolate + L-Serine (R00945, EC 2.1.2.1). Catalysed by glycine hydroxymethyltransferase: glyA (L3i23_25550).
Glycine <=> Ammonia. Glycine + Tetrahydrofolate + NAD+ <=> 5,10-Methylenetetrahydrofolate + Ammonia + CO2 + NADH + H+ (R01221, EC 1.4.1.27). Catalysed by glycine cleavage system P protein (glycine dehydrogenase): gcvP (L3i23_22870); dihydrolipoyl dehydrogenase: pdhD (L3i23_16710); glycine cleavage system T protein (aminomethyltransferase): gcvT (L3i23_22890); glycine cleavage system H protein: gcvH (L3i23_22880).
1,4-Dihydroxy-2-naphthoate + all-trans-Polyprenyl diphosphate <=> Demethylmenaquinol. all-trans-Polyprenyl diphosphate + 1,4-Dihydroxy-2-naphthoate <=> Demethylmenaquinol + Diphosphate + CO2 (R10757, EC 2.5.1.74). Catalysed by 1,4-dihydroxy-2-naphthoate polyprenyltransferase: menA (L3i23_01370).
Demethylmenaquinol <=> Menaquinol. Demethylmenaquinol + S-Adenosyl-L-methionine <=> Menaquinol + S-Adenosyl-L-homocysteine (R09736, EC 2.1.1.163). Catalysed by demethylmenaquinone methyltransferase / 2-methoxy-6-polyprenyl-1,4-benzoquinol methylase: menG (L3i23_01410).
2-Methoxy-6-all-trans-polyprenyl-1,4-benzoquinol <=> 5-Methoxy-2-methyl-3-(all-trans-polyprenyl)benzene-1,4-diol. S-Adenosyl-L-methionine + 2-Methoxy-6-all-trans-polyprenyl-1,4-benzoquinol <=> S-Adenosyl-L-homocysteine + 5-Methoxy-2-methyl-3-(all-trans-polyprenyl)benzene-1,4-diol (R09737, EC 2.1.1.201). Catalysed by demethylmenaquinone methyltransferase / 2-methoxy-6-polyprenyl-1,4-benzoquinol methylase: menG.
D-Fructose 6-phosphate <=> D-Mannose 6-phosphate. D-Mannose 6-phosphate <=> D-Fructose 6-phosphate (R00772, EC 5.3.1.8). Catalysed by mannose-6-phosphate isomerase: L3i23_04440.
D-Mannose 6-phosphate <=> D-Mannose 1-phosphate (R01818, EC 5.4.2.8). Catalysed by phosphomannomutase: L3i23_03610.
D-Mannose 1-phosphate <=> GDP-mannose. GTP + D-Mannose 1-phosphate <=> Diphosphate + GDP-mannose (R00885, EC 2.7.7.13). Catalysed by mannose-1-phosphate guanylyltransferase: L3i23_03480.
Anthraniloyl-CoA <=> 2-Methylquinolin-4-ol. Anthraniloyl-CoA + 2 Malonyl-CoA <=> 2-Methylquinolin-4-ol + 3 CO2 + 3 CoA (R12049, EC 2.3.1.-). Catalysed by acyl carrier protein: acpP (L3i23_17160).
Indoleglycerol phosphate <=> Indole. Indoleglycerol phosphate <=> Indole + D-Glyceraldehyde 3-phosphate (R02340, EC 4.2.1.20). Catalysed by tryptophan synthase alpha chain: trpA; tryptophan synthase beta chain: trpB.
L-Methionine <=> S-Adenosyl-L-methionine. Orthophosphate + Diphosphate + S-Adenosyl-L-methionine <=> ATP + L-Methionine + H2O (R00177, EC 2.5.1.6). Catalysed by S-adenosylmethionine synthetase: metK (L3i23_15500).
Acetyl-CoA + Oxaloacetate <=> Citrate. Citrate + CoA <=> Acetyl-CoA + H2O + Oxaloacetate (R00351, EC 2.3.3.1). Catalysed by citrate synthase: L3i23_11480, gltA (L3i23_22520).
Citrate <=> cis-Aconitate. Citrate <=> cis-Aconitate + H2O (R01325, EC 4.2.1.3). Catalysed by aconitate hydratase: acnA (L3i23_16230).
cis-Aconitate <=> Isocitrate. Isocitrate <=> cis-Aconitate + H2O (R01900, EC 4.2.1.3). Catalysed by aconitate hydratase: acnA.
L-Arogenate <=> L-Phenylalanine. L-Arogenate <=> L-Phenylalanine + H2O + CO2 (R00691, EC 4.2.1.51). Catalysed by prephenate dehydratase: L3i23_00940.
trans,trans-Farnesyl diphosphate <=> di-trans,poly-cis-Undecaprenyl diphosphate. trans,trans-Farnesyl diphosphate + 8 Isopentenyl diphosphate <=> di-trans,poly-cis-Undecaprenyl diphosphate + 8 Diphosphate (R06447, EC 2.5.1.31). Catalysed by undecaprenyl diphosphate synthase: uppS_1 (L3i23_18250).
Acyl-carrier protein + Malonyl-CoA <=> Malonyl-[acyl-carrier protein]. Malonyl-CoA + Acyl-carrier protein <=> CoA + Malonyl-[acyl-carrier protein] (R01626, EC 2.3.1.39). Catalysed by [acyl-carrier-protein] S-malonyltransferase: L3i23_17140.
Acetyl-CoA <=> Malonyl-CoA. ATP + Acetyl-CoA + HCO3- <=> ADP + Orthophosphate + Malonyl-CoA (R00742, EC 6.4.1.2). Catalysed by acetyl-CoA/propionyl-CoA/long-chain acyl-CoA carboxylase, biotin carboxylase, biotin carboxyl carrier protein: L3i23_03650.
Acetaldehyde <=> Acetate. Acetaldehyde + NAD+ + H2O <=> Acetate + NADH + H+ (R00710, EC 1.2.1.3). Catalysed by aldehyde dehydrogenase (NAD+): L3i23_26760.
Acetate <=> Acetyl-CoA. ATP + Acetate + CoA <=> AMP + Diphosphate + Acetyl-CoA (R00235, EC 6.2.1.1). Catalysed by acetyl-CoA synthetase: acsA (L3i23_03010).
Propanoyl-CoA + Acetyl-CoA <=> 2-Methylacetoacetyl-CoA. Propanoyl-CoA + Acetyl-CoA <=> CoA + 2-Methylacetoacetyl-CoA (R00927, EC 2.3.1.16). Catalysed by acetyl-CoA acyltransferase: fadA.
cis-beta-D-Glucosyl-2-hydroxycinnamate <=> cis-2-Hydroxycinnamate. cis-beta-D-Glucosyl-2-hydroxycinnamate + H2O <=> cis-2-Hydroxycinnamate + D-Glucose (R04998, EC 3.2.1.21). Catalysed by beta-glucosidase: L3i23_00870, L3i23_02670, L3i23_05010, L3i23_24710.
Malonyl-CoA <=> Dodecanoyl-[acyl-carrier protein]. Malonyl-CoA + Acetyl-CoA <=> Dodecanoyl-[acyl-carrier protein] (R11671). Catalysed by 3-oxoacyl-[acyl-carrier protein] reductase: L3i23_14840, L3i23_17710; [acyl-carrier-protein] S-malonyltransferase: L3i23_17140.
L-Aspartate <=> Oxaloacetate. L-Aspartate + 2-Oxoglutarate <=> Oxaloacetate + L-Glutamate (R00355, EC 2.6.1.1). Catalysed by aspartate aminotransferase: L3i23_01680.

Name of this pathway: Biosynthesis of secondary metabolites - Herbiconiux sp. L3-i23
KEGG pathway heh01110
Class: Pathway map
